Gut microbiome atlas model msp_1863: Glycerolipid metabolism
Organism: [Escherichia coli] CIM:MAG 560 (metagenomic species pangenome msp_1863)
9 reactions.
The model file names no subsystems; reactions are grouped by the subsystem or pathway that their identifiers have in BiGG, VMH, KEGG or MetaCyc, so a group may be only a fragment of its pathway.

1. Glycerol:NAD+ oxidoreductase (rxn00763), EC 1.1.1.1, 1.1.1.2, 1.1.1.21, 1.1.1.72
   NADH + H+ + D-Glyceraldehyde → NAD + Glycerol  (cytosol)

2. ATP:glycerol 3-phosphotransferase (rxn00615), EC 2.7.1.30
   ATP + Glycerol → ADP + Glycerol-3-phosphate  (cytosol)

3. acyl-CoA:sn-glycerol-3-phosphate 1-O-acyltransferase (rxn05901), EC 2.3.1.15
   Glycerol-3-phosphate + Acyl-CoA → CoA + 1-Acyl-sn-glycerol 3-phosphate  (cytosol)

4. Glycerol:NADP+ oxidoreductase (rxn00765), EC 1.1.1.1, 1.1.1.2, 1.1.1.21, 1.1.1.72
   NADPH + H+ + D-Glyceraldehyde → NADP + Glycerol  (cytosol)

5. D-Glyceraldehyde:NAD+ oxidoreductase (rxn01286), EC 1.2.1.3
   H2O + NAD + D-Glyceraldehyde → NADH + 2 H+ + Glycerate  (cytosol)

6. ATP:1,2-diacylglycerol 3-phosphotransferase (rxn06139), EC 2.7.1.107
   ATP + 1,2-Diacyl-sn-glycerol → ADP + 1,2-diacyl-sn-glycerol 3-phosphate  (cytosol)

7. 1,2-Diacyl-sn-glycerol acylhydrolase (rxn06217), EC 3.1.1.3, 3.1.1.79
   H2O + 1,2-Diacyl-sn-glycerol → Carboxylic acid + H+ + Glyceride  (cytosol)

8. Glycerol-ester acylhydrolase (rxn00983), EC 3.1.1.23, 3.1.1.79
   H2O + Glyceride → Carboxylic acid + H+ + Glycerol  (cytosol)

9. Digalactosyl-diacylglycerol galactohydrolase (rxn11609), EC 3.2.1.22
   H2O + DGDG → Galactose + MGDG  (cytosol)